One subsystem of Ectocarpus_Saccharina_orthofinder (natJimenez/eukaryo_methods), a genome-scale metabolic model of an organism or community that the file does not name: 3 reactions and 2 genes.

reaction | equation | compartment | EC | gene rule | PMID
betaine-homocysteine S-methyltransferase | L-homocysteine + glycine betaine -> L-methionine + N,N-dimethylglycine | cytosol | - | CBJ27446.1 | -
methionine synthase | L-homocysteine + a 5-methyltetrahydrofolate -> L-methionine + a tetrahydrofolate | cytosol | - | CBJ31736.1 | -
homocysteine S-methyltransferase | S-methyl-L-methionine + L-homocysteine -> 2 L-methionine + H+ | cytosol | - | CBJ27446.1 | -

Subsystem: L-methionine salvage from L-homocysteine